AGORA2 Enterococcus faecalis ERV103: Fatty acid oxidation
Organism: Enterococcus faecalis ERV103
5 reactions and 10 genes.

reaction | equation | compartment | EC | gene rule | PMID
ACAH: O-Acylcarnitine acylhydrolase | Water + O-Acylcarnitine <-> R total + L-Carnitine + proton | cytosol | - | WP_002379076.1 or HMPREF1328_RS15045 | -
ACCOAC: Acetyl Coenzyme A Carboxylase | Acetyl-CoA + ATP + Bicarbonate -> ADP + proton + Malonyl-CoA + hydrogenphosphate | cytosol | 6.4.1.2 | HMPREF1328_RS18840 | -
MCOATA: Malonyl Coenzyme A-Acp Transacylase | acyl carrier protein + Malonyl-CoA <-> Coenzyme A + Malonyl-[acyl-carrier protein] | cytosol | 2.3.1.85 | HMPREF1328_RS13260 or WP_002382452.1 | -
ACOATA: Acetyl Coenzyme A Acp Transacylase | acyl carrier protein + Acetyl-CoA <-> Acetyl-ACP + Coenzyme A | cytosol | 2.3.1.38 | (HMPREF1328_RS13270 or HMPREF1328_RS05090) and HMPREF1328_RS13245 | -
PCOAAT: Palmitoyl-CoA:retinol O-acyltransferase | O2 + Palmitoyl-CoA (n-C16:0CoA) + All-trans-Retinol -> Retinyl Palmitate + Coenzyme A + Water | cytosol | - | HMPREF1328_RS05520 or WP_002355836.1 | -